1946415.0 (lanl/friendlyNets), a genome-scale metabolic model of Dialister sp. UBA1703: subsystems with one or two reactions
The model file names no subsystems; reactions are grouped by the subsystem or pathway that their identifiers have in BiGG, VMH, KEGG or MetaCyc, so a group may be only a fragment of its pathway.

1. L-ribulose-5-phosphate 4-epimerase, EC 5.1.3.4
   L-ribulose-5-phosphate <-> D-Xylulose5-phosphate  (cytosol)
   Genes: MCI6791987.1
2. UTP:alpha-D-glucose-1-phosphate uridylyltransferase, EC 2.7.7.9
   UTP + Glucose-1-phosphate -> UDP-glucose + PPi  (cytosol)
   Genes: MCI6792927.1
Subsystem: Pentose and glucuronate interconversions

1. 2-phenylacetamide amidohydrolase, EC 3.5.1.4
   2-Phenylacetamide + H2O + H+ <-> NH3 + PACT  (cytosol)
   Genes: MCI6792123.1 or MCI6791676.1
2. L-Phenylalanine:2-oxoglutarate aminotransferase, EC 2.6.1.1, 2.6.1.5, 2.6.1.57
   2-Oxoglutarate + L-Phenylalanine <-> L-Glutamate + Phenylpyruvate  (cytosol)
   Genes: MCI6791789.1 or MCI6791789.1 or MCI6793011.1 or MCI6792608.1
Subsystem: Phenylalanine metabolism

1. D-arabinose-5-phosphate aldose-ketose-isomerase, EC 5.3.1.13
   D-Arabinose5-phosphate <-> D-Ribulose5-phosphate  (cytosol)
   Genes: MCI6791826.1
Subsystem: superpathway of (Kdo)2-lipid A biosynthesis

1. diphosphate phosphohydrolase, EC 3.6.1.1
   H2O + PPi -> 2 Phosphate + H+  (cytosol)
   Genes: MCI6792759.1
Subsystem: (aminomethyl)phosphonate degradation

1. UDP-N-acetyl-D-mannosamine:N-acetyl-beta-D-glucosaminyldiphosphoundecaprenol beta-1,4-N-acetylmannosaminyltransferase, EC 2.4.1.187
   UDP-N-acetyl-D-mannosamine + Undecaprenyl diphospho N-acetyl-glucosamine <-> N-Acetyl-beta-D-mannosaminyl-1,4-N-acetyl-D- glucosaminyldiphosphoundecaprenol + UDP  (cytosol)
   Genes: MCI6792096.1
Subsystem: poly(ribitol phosphate) wall teichoic acid biosynthesis I (B. subtilis)

1. sn-Glycerol-3-phosphate:NADP+ 2-oxidoreductase, EC 1.1.1.94
   Glycerol-3-phosphate + NADP <-> Glycerone-phosphate + NADPH + H+  (cytosol)
   Genes: MCI6791808.1
2. sn-Glycerol-3-phosphate:NAD+ 2-oxidoreductase, EC 1.1.1.8, 1.1.1.94
   NAD + Glycerol-3-phosphate <-> NADH + H+ + Glycerone-phosphate  (cytosol)
   Genes: MCI6791808.1
Subsystem: Glycerophospholipid metabolism

1. (S)-methylmalonyl-CoA carboxy-lyase (propanoyl-CoA-forming), EC 4.1.1.41, 4.1.1.94, 7.2.4.3
   H+ + D-methylmalonyl-CoA -> CO2 + Propionyl-CoA  (cytosol)
   Genes: MCI6792491.1 or MCI6791958.1
Subsystem: Propanoate metabolism

1. L-Aspartate-4-semialdehyde hydro-lyase (adding pyruvate and cyclizing), EC 4.2.1.52
   L-Aspartate4-semialdehyde + Pyruvate -> Dihydrodipicolinate + 2 H2O + H+  (cytosol)
   Genes: MCI6792619.1
Subsystem: L-lysine biosynthesis I

1. Acylamide aminohydrolase, EC 3.5.1.4
   Benzamide + H2O -> Benzoate + NH3  (cytosol)
   Genes: MCI6792123.1 or MCI6791676.1
2. 4-Nitrophenyl phosphate phosphohydrolase, EC 3.1.3.1, 3.1.3.2, 3.1.3.41
   4-Nitrophenyl phosphate + H2O -> PNP + Phosphate  (cytosol)
   Genes: MCI6792208.1
Subsystem: Aminobenzoate degradation

1. L-Proline:tRNA(Pro) ligase (AMP-forming), EC 6.1.1.15
   tRNA(Pro) + ATP + L-Proline -> L-Prolyl-tRNA(Pro) + PPi + AMP + 2 H+  (cytosol)
   Genes: MCI6792089.1
Subsystem: Aminoacyl-tRNA biosynthesis

1. Farnesyl diphosphate:Isopentenyl diphosphate farnesyl cistransferase, EC 2.5.1.-
   Isopentenyldiphosphate + Farnesyldiphosphate -> trans,trans,cis-Geranylgeranyl diphosphate + PPi + H+  (cytosol)
   Genes: MCI6792108.1
Subsystem: rubber biosynthesis

1. L-cysteinylglycine dipeptidase, EC 3.4.11.1, 3.4.11.2, 3.4.11.23
   H2O + Cys-Gly <-> Glycine + L-Cysteine  (cytosol)
   Genes: MCI6792788.1 or MCI6792633.1
Subsystem: Glutathione metabolism

1. F(1)-ATPase, EC 3.6.3.14, 7.1.2.2
   ADP [cytosol] + Phosphate [cytosol] + 4 H+ [extracellular space] <-> H2O [cytosol] + ATP [cytosol] + 3 H+ [cytosol]
   Genes: (MCI6791690.1 and MCI6791693.1 and MCI6791692.1 and MCI6791694.1 and MCI6791691.1) or MCI6791689.1 or MCI6791688.1 or MCI6791687.1
2. coupling factors (F0, F1 and CF1), EC 3.6.3.14, 7.1.2.2
   ADP [cytosol] + Phosphate [cytosol] + 4 H+ [extracellular space] -> H2O [cytosol] + ATP [cytosol] + 3 H+ [cytosol]
Subsystem: ATP biosynthesis

1. 4-fumarylacetoacetate fumarylhydrolase, EC 3.7.1.2
   Acetoacetate + H+ + Fumarate <-> Fumarylacetoacetate + H2O  (cytosol)
   Genes: MCI6791799.1
Subsystem: Tyrosine metabolism

1. S-adenosyl-L-methionine:uroporphyrinogen-III C-methyltransferase, EC 2.1.1.107
   S-Adenosyl-L-methionine + UroporphyrinogenIII <-> Precorrin 1 + S-Adenosyl-homocysteine + H+  (cytosol)
   Genes: MCI6792985.1 or MCI6792430.1
2. S-adenosyl-L-methionine:precorrin-1 C-methyltransferase, EC 2.1.1.107
   S-Adenosyl-L-methionine + Precorrin 1 <-> S-Adenosyl-homocysteine + Precorrin 2  (cytosol)
   Genes: MCI6792985.1 or MCI6792430.1
Subsystem: adenosylcobalamin biosynthesis II (aerobic)

1. alanine racemase, EC 5.1.1.1
   L-Alanine <-> D-Alanine  (cytosol)
   Genes: MCI6792032.1
2. D-AlanineD-Alanine ligase (ADP-forming), EC 6.3.2.4
   ATP + 2 D-Alanine -> ADP + Phosphate + H+ + Ala-Ala  (cytosol)
   Genes: MCI6792313.1
Subsystem: D-Alanine metabolism

1. Acetoacetate:CoA ligase (AMP-forming), EC 6.2.1.16
   ATP + CoA + Acetoacetate -> PPi + AMP + H+ + Acetoacetyl-CoA  (cytosol)
   Genes: MCI6792828.1
Subsystem: Butanoate metabolism

1. UDP-N-acetyl-D-glucosamine:undecaprenyl-phosphate N-acetyl-D-glucosamine phosphotransferase, EC 2.7.8.33
   UDP-N-acetylglucosamine + Undecaprenylphosphate <-> UMP + Undecaprenyl diphospho N-acetyl-glucosamine  (cytosol)
   Genes: MCI6791771.1
Subsystem: enterobacterial common antigen biosynthesis

1. 2-Phosphoglycolate phosphohydrolase, EC 3.1.3.18
   2-Phosphoglycolate + H2O -> Glycolate + Phosphate  (cytosol)
   Genes: MCI6793073.1 or MCI6792637.1
Subsystem: Glyoxylate and dicarboxylate metabolism

1. 4-Carboxymuconolactone carboxy-lyase, EC 4.1.1.44
   4-Carboxymuconolactone + H+ -> 3-oxoadipate-enol-lactone + CO2  (cytosol)
   Genes: MCI6792181.1
Subsystem: Benzoate degradation

1. acyl-coenzyme A ligase, EC 6.2.1.3
   ocdca + ATP + CoA -> PPi + AMP + H+ + strcoa  (cytosol)
   Genes: MCI6792828.1
2. acyl-coenzyme A ligase, EC 6.2.1.3
   Myristic acid + ATP + CoA -> PPi + AMP + H+ + Myristoyl-CoA  (cytosol)
   Genes: MCI6792828.1
Subsystem: long-chain fatty acid activation

1. AMID5, EC 3.5.1.4
   Acrylamide + H2O -> Acrylate + NH3  (cytosol)
   Genes: MCI6792123.1 or MCI6791676.1
Subsystem: Styrene degradation

1. 3-aminopropanal:NAD+ oxidoreductase, EC 1.2.1.-, 1.2.1.19, 1.2.1.3
   beta-Alanine + NADH + 2 H+ <-> 3-Aminopropanal + H2O + NAD  (cytosol)
   Genes: MCI6791749.1
Subsystem: beta-Alanine metabolism

1. acyl-[acyl-carrier-protein] synthetase  (n-C10:0), EC 6.2.1.20
   Decanoate + ATP + ACP -> PPi + AMP + H+ + Decanoyl-ACP  (cytosol)
   Genes: MCI6791718.1
Subsystem: 9-decynoate biosynthesis

1. Indole-3-acetamide amidohydrolase, EC 3.5.1.4
   Indole-3-acetamide + H2O -> Indoleacetate + NH3  (cytosol)
   Genes: MCI6792123.1 or MCI6791676.1
2. rxn02989
   2-Amino-3-carboxymuconate semialdehyde -> Quinolinate + H2O  (cytosol)
Subsystem: Tryptophan metabolism

1. ATP:Sedoheptulose 7-phosphate 1-phosphotransferase, EC 2.7.1.11
   ATP + Sedoheptulose7-phosphate -> ADP + H+ + Sedoheptulose 1,7-bisphosphate  (cytosol)
   Genes: MCI6793067.1 or MCI6792035.1
Subsystem: sedoheptulose bisphosphate bypass

1. thiamin phosphate synthase, EC 2.5.1.3
   (2R,5Z)-4-methyl-5-[2-(phosphonatooxy)ethylidene]-2,5-dihydro-1,3-thiazole-2-carboxylate + 2 H+ + 4-Amino-2-methyl-5-diphosphomethylpyrimidine -> CO2 + PPi + Thiamine phosphate  (cytosol)
   Genes: MCI6791659.1
Subsystem: thiamine diphosphate biosynthesis I (E. coli)

1. L-lysine:8-amino-7-oxononanoate aminotransferase, EC 2.6.1.105
   L-Lysine + 8-Amino-7-oxononanoate <-> Allysine + 7-8-Diaminononanoate  (cytosol)
   Genes: MCI6792962.1
Subsystem: biotin biosynthesis II

1. S-methyl-5'-thioadenosine amidohydrolase, EC 3.5.4.31
   H2O + H+ + 5-Methylthioadenosine -> 5'-Deoxy-5'-methylthioinosine + NH3  (cytosol)
   Genes: MCI6791969.1 or MCI6791969.1
Subsystem: S-methyl-5'-thioadenosine degradation III

1. rxn43581_c0, EC 1.17.7.3
   Oxidized-flavodoxins + H2O + 1-Hydroxy-2-methyl-2-butenyl 4-diphosphate <-> Reduced-flavodoxins + 2 H+ + 2-C-methyl-D-erythritol2-4-cyclodiphosphate  (cytosol)
   Genes: MCI6791903.1 or MCI6792860.1
Subsystem: methylerythritol phosphate pathway I

1. 6-Amino-2-oxohexanoate cyclation
   2-Oxo-6-aminocaproate -> delta1-Piperideine-2-carboxylate + H2O + H+  (cytosol)
Subsystem: Lysine degradation

1. RXN-8243
   H2O2 + 2-Oxo-6-aminocaproate -> 5-Aminopentanoate + H2O + CO2  (cytosol)
Subsystem: L-lysine degradation VII

1. heptosyltransferase I (LPS core synthesis), EC 2.4.-.-
   kdo2-lipid a + ADP-L-glycero-D-manno-heptose + 3 H+ -> heptosyl-kdo2-lipidA + ADP  (cytosol)
2. heptosyltransferase II (LPS core synthesis), EC 2.-.-.-
   ADP-L-glycero-D-manno-heptose + heptosyl-kdo2-lipidA -> ADP + heptosyl-heptosyl-kdo2-lipidA  (cytosol)
Subsystem: Lipid A-core biosynthesis (E. coli K-12)

1. Sulfite:oxygen oxidoreductase, EC 1.8.3.1
   O2 + H2O + Sulfite -> H2O2 + Sulfate + H+  (cytosol)
2. hydrogen-sulfide:flavocytochrome c oxidoreductase, EC 1.8.2.3
   2 Cytochrome c3+ + H2S -> S + H+ + 2 Cytochrome c2+  (cytosol)
Subsystem: Sulfur metabolism

1. acetyl-CoA:acetoacetyl-CoA C-acetyltransferase (thioester-hydrolysing, carboxymethyl-forming), EC 2.3.3.10, 4.1.3.5
   H2O + Acetyl-CoA + Acetoacetyl-CoA -> HMG-CoA + CoA + H+  (cytosol)
Subsystem: Synthesis and degradation of ketone bodies

1. pyridoxal 5'-phosphate synthase (glutamine hydrolyzing), EC 4.3.3.6
   L-Glutamine + ribose-5-phosphate + Glyceraldehyde3-phosphate -> 3 H2O + Phosphate + Pyridoxal phosphate + L-Glutamate + H+  (cytosol)
Subsystem: pyridoxal 5'-phosphate biosynthesis II

1. RXN-12360, EC 6.2.1.-
   ATP + Malonate + ACP -> PPi + AMP + Malonyl-acyl-carrierprotein-  (cytosol)
Subsystem: fatty acid biosynthesis (plant mitochondria)

1. acetoacetyl-[acyl-carrier protein] reductase, EC 1.1.1.100
   NADPH + H+ + Acetoacetyl-ACP -> Beta-3-hydroxybutyryl-ACPs + NADP  (cytosol)
2. crotonyl-[acp] reductase, EC 1.3.1.9
   NADH + H+ + Crotonyl-ACPs -> NAD + Butyryl-ACP  (cytosol)
Subsystem: superpathway of fatty acid biosynthesis II (plant)

1. beta-hydroxybutyryl acyl carrier protein dehydrase, EC 4.2.1.58
   Beta-3-hydroxybutyryl-ACPs -> Crotonyl-ACPs + H2O  (cytosol)
Subsystem: fatty acid elongation -- saturated

1. rxn45106_c0, EC 2.6.1.58
   Pyruvate + L-Histidine -> L-Alanine  (cytosol)
Subsystem: L-histidine degradation V

1. rxn41492_c0
   Dehydroalanine -> 2-iminiopropanoate  (cytosol)
2. rxn44493_c0
   H2O + 2-iminiopropanoate -> NH3 + Pyruvate  (cytosol)
Subsystem: L-methionine biosynthesis I

1. rxn47875_c0
   L-Cysteine -> H+ + H2S + Dehydroalanine  (cytosol)
Subsystem: L-cysteine degradation II

1. CphA (ambiguous), EC 6.3.2.29
   [L-4-(L-arginin-2-N-yl)aspartic acid]n + ATP + L-Aspartate -> Cyanophycin-aspartate + ADP + Phosphate  (cytosol)
2. cyanophycin synthase (L-arginine-adding), EC 6.3.2.30
   ATP + L-Arginine + Cyanophycin-aspartate -> ADP + Phosphate + [L-4-(L-arginin-2-N-yl)aspartic acid]n  (cytosol)
Subsystem: cyanophycin metabolism

1. S-sulfanylglutathione:oxygen oxidoreductase
   S-Sulfanylglutathione + O2 -> (2S)-2-azaniumyl-5-{[(2R)-1-[(carboxylatomethyl)amino]-1-oxo-3-(sulfinatosulfanyl)propan-2-yl]amino}-5-oxopentanoate + H+  (cytosol)
2. rxn41401_c0
   H2O + (2S)-2-azaniumyl-5-{[(2R)-1-[(carboxylatomethyl)amino]-1-oxo-3-(sulfinatosulfanyl)propan-2-yl]amino}-5-oxopentanoate -> GSH + Sulfite  (cytosol)
Subsystem: sulfide oxidation III (persulfide dioxygenase)

1. R08677, EC 1.13.11.18
   GSH + S -> S-Sulfanylglutathione  (cytosol)
Subsystem: sulfur oxidation II (Fe+3-dependent)